One subsystem of Lactobacillus crispatus strain UMNLC10 (Tjmoutinho/Lactobacillus), a genome-scale metabolic model of Lactobacillus crispatus: 4 reactions and 5 genes.
The model file names no subsystems; reactions are grouped by the subsystem or pathway that their identifiers have in BiGG, VMH, KEGG or MetaCyc, so a group may be only a fragment of its pathway.

- H2O + LacCer <=> Galactose + Glucocerebroside in the cytosol. beta-D-Galactosyl-1,4-beta-D-glucosylceramide galactohydrolase (EC 3.2.1.23), encoded by 47770__SBML_DOTKSBML_DOT__peg_._1114 or 47770__SBML_DOTKSBML_DOT__peg_._1120.
- H2O + LacCer <=> beta D-Galactose + Glucocerebroside in the cytosol. beta-D-Galactosyl-1,4-beta-D-glucosylceramide galactohydrolase (EC 3.2.1.23), encoded by 47770__SBML_DOTKSBML_DOT__peg_._1114 or 47770__SBML_DOTKSBML_DOT__peg_._1120.
- H2O + Sphingomyelin <=> H+ + Ceramide + Phosphocholine in the cytosol. Sphingomyelin cholinephosphohydrolase (EC 3.1.4.12), encoded by 47770__SBML_DOTKSBML_DOT__peg_._566.
- Neu5Ac + Cerebroside <=> H2O + GM4 in the cytosol. Acylneuraminyl hydrolase (EC 3.2.1.18), encoded by 47770__SBML_DOTKSBML_DOT__peg_._1698 or 47770__SBML_DOTKSBML_DOT__peg_._462.

Subsystem: Sphingolipid metabolism